KBase model GCF_000185885.1: Valine, leucine and isoleucine degradation
Organism: Staphylococcus pseudintermedius HKU10-03
17 reactions and 9 genes.
The model file names no subsystems; reactions are grouped by the subsystem or pathway that their identifiers have in BiGG, VMH, KEGG or MetaCyc, so a group may be only a fragment of its pathway.

1. (2S,3S)-3-hydroxy-2-methylbutanoyl-CoA:NAD+ oxidoreductase (rxn02933_c0), EC 1.1.1.178, 1.1.1.35
   NAD + 2-methyl-3-hydroxy-butyryl-CoA ⇌ NADH + H+ + 2-Methylacetoacetyl-CoA  (cytosol)
   Genes: SPSINT_RS10285 and SPSINT_RS11610

2. acetyl-CoA:propanoyl-CoA 2-C-acetyltransferase (rxn00676_c0), EC 2.3.1.16, 2.3.1.9
   Acetyl-CoA + Propionyl-CoA ⇌ CoA + 2-Methylacetoacetyl-CoA  (cytosol)
   Genes: SPSINT_RS01380 and SPSINT_RS11615

3. 2-methylpropanoyl-CoA:enzyme N6-(dihydrolipoyl)lysine S-(2-methylpropanoyl)transferase (rxn01925_c0), EC 2.3.1.168
   Dihydrolipoamide + Isobutyryl-CoA ⇌ CoA + S-(2-Methylpropionyl)-dihydrolipoamide  (cytosol)
   Genes: SPSINT_RS06115

4. rxn07431 (rxn07431_c0), EC 1.2.4.4
   Lipoamide + 2-Methyl-1-hydroxypropyl-TPP ⇌ TPP + S-(2-Methylpropionyl)-dihydrolipoamide  (cytosol)
   Genes: SPSINT_RS06120 and SPSINT_RS06125

5. rxn07434 (rxn07434_c0), EC 1.2.4.4
   TPP + H+ + 3MOP → CO2 + 2-Methyl-1-hydroxybutyl-TPP  (cytosol)
   Genes: SPSINT_RS06120 and SPSINT_RS06125

6. rxn07435 (rxn07435_c0), EC 1.2.4.4
   Lipoamide + 2-Methyl-1-hydroxybutyl-TPP ⇌ TPP + S-(2-Methylbutanoyl)-dihydrolipoamide-E  (cytosol)
   Genes: SPSINT_RS06120 and SPSINT_RS06125

7. rxn07433 (rxn07433_c0), EC 1.2.4.4
   Lipoamide + 3-Methyl-1-hydroxybutyl-TPP ⇌ TPP + S-(3-Methylbutanoyl)-dihydrolipoamide-E  (cytosol)
   Genes: SPSINT_RS06120 and SPSINT_RS06125

8. rxn07430 (rxn07430_c0), EC 1.2.4.4
   TPP + H+ + 3-Methyl-2-oxobutanoate → CO2 + 2-Methyl-1-hydroxypropyl-TPP  (cytosol)
   Genes: SPSINT_RS06120 and SPSINT_RS06125

9. rxn07432 (rxn07432_c0), EC 1.2.4.4
   TPP + H+ + 4MOP → CO2 + 3-Methyl-1-hydroxybutyl-TPP  (cytosol)
   Genes: SPSINT_RS06120 and SPSINT_RS06125

10. 3-methylbutanoyl-CoA:enzyme N6-(dihydrolipoyl)lysine S-(3-methylbutanoyl)transferase (rxn06586_c0), EC 2.3.1.168
   Dihydrolipoamide + Isovaleryl-CoA ⇌ CoA + S-(3-Methylbutanoyl)-dihydrolipoamide-E  (cytosol)
   Genes: SPSINT_RS06115

11. (S)-2-methylbutanoyl-CoA:enzyme N6-(dihydrolipoyl)lysine S-(2-methylbutanoyl)transferase (rxn06335_c0), EC 2.3.1.168
   Dihydrolipoamide + 2-Methylbutyryl-CoA ⇌ CoA + S-(2-Methylbutanoyl)-dihydrolipoamide-E  (cytosol)
   Genes: SPSINT_RS06115

12. L-Isoleucine:2-oxoglutarate aminotransferase (rxn01575_c0), EC 2.6.1.42
   2-Oxoglutarate + L-Isoleucine ⇌ L-Glutamate + 3MOP  (cytosol)
   Genes: SPSINT_RS01235

13. L-Valine:2-oxoglutarate aminotransferase (rxn00903_c0), EC 2.6.1.42, 2.6.1.6
   2-Oxoglutarate + L-Valine ⇌ L-Glutamate + 3-Methyl-2-oxobutanoate  (cytosol)
   Genes: SPSINT_RS01235

14. L-Leucine:2-oxoglutarate aminotransferase (rxn00806_c0), EC 2.6.1.42, 2.6.1.6, 2.6.1.67
   2-Oxoglutarate + L-Leucine ⇌ L-Glutamate + 4MOP  (cytosol)
   Genes: SPSINT_RS01235

15. L-leucine:NAD+ oxidoreductase(deaminating) (rxn00804_c0), EC 1.4.1.9
   H2O + NAD + L-Leucine ⇌ NADH + NH3 + H+ + 4MOP  (cytosol)
   Genes: SPSINT_RS10665

16. L-Valine:NAD+ oxidoreductase(deaminating) (rxn01045_c0), EC 1.4.1.-, 1.4.1.23, 1.4.1.9
   H2O + NAD + L-Valine ⇌ NADH + NH3 + H+ + 3-Methyl-2-oxobutanoate  (cytosol)
   Genes: SPSINT_RS10665

17. (2S,3S)-3-Hydroxy-2-methylbutanoyl-CoA hydro-liase (rxn02934_c0), EC 4.2.1.17
   2-methyl-3-hydroxy-butyryl-CoA ⇌ H2O + Tiglyl-CoA  (cytosol)
   Genes: SPSINT_RS11610

Genes: SPSINT_RS06120, SPSINT_RS06125, SPSINT_RS10285, SPSINT_RS11610, SPSINT_RS06115, SPSINT_RS01235, SPSINT_RS10665, SPSINT_RS01380, SPSINT_RS11615